Cardiolipin Biosynthesis CL(20:4(5Z,8Z,11Z,14Z)/20:2(11Z,14Z)/14:0/22:5(7Z,10Z,13Z,16Z,19Z)) (SMP0246990)

Organism: Homo sapiens
Category: Metabolite Pathway / Metabolic

Reactions among these elements:
1. Dihydroxyacetone phosphate + NADH => Glycerol 3-phosphate + NAD; enzyme: Glycerol-3-phosphate dehydrogenase [NAD(+)], cytoplasmic (GPD1)
2. Arachidonyl-CoA + Glycerol 3-phosphate => Coenzyme A + LysoPA(20:4(5Z,8Z,11Z,14Z)/0:0); enzyme: Glycerol-3-phosphate acyltransferase (GPAM)
3. LysoPA(20:4(5Z,8Z,11Z,14Z)/0:0) + Eicosadienoyl-CoA => PA(20:4(5Z,8Z,11Z,14Z)/20:2(11Z,14Z)) + Coenzyme A; enzyme: 1-Acyl-sn-glycerol-3-phosphate acyltransferase epsilon (AGPAT5)
4. Cytidine triphosphate + PA(20:4(5Z,8Z,11Z,14Z)/20:2(11Z,14Z)) => Pyrophosphate + CDP-DG(20:4(5Z,8Z,11Z,14Z)/20:2(11Z,14Z)); enzyme: Phosphatidate cytidylyltransferase 2 (CDS2)
5. CDP-DG(20:4(5Z,8Z,11Z,14Z)/20:2(11Z,14Z)) + Glycerol 3-phosphate => PGP(20:4(5Z,8Z,11Z,14Z)/20:2(11Z,14Z)) + Cytidine monophosphate; enzyme: CDP-diacylglycerol--glycerol-3-phosphate 3-phosphatidyltransferase, mitochondrial (PGS1)

Proteins:
Glycerol-3-phosphate dehydrogenase [NAD(+)], cytoplasmic (GPD1, P21695); 1-Acyl-sn-glycerol-3-phosphate acyltransferase epsilon (AGPAT5, Q9NUQ2); Phosphatidate cytidylyltransferase 2 (CDS2, O95674); CDP-diacylglycerol--glycerol-3-phosphate 3-phosphatidyltransferase, mitochondrial (PGS1, Q32NB8); Phosphatidylglycerophosphatase and protein-tyrosine phosphatase 1 (PTPMT1, Q8WUK0); Cardiolipin synthase (CRLS1, Q9UJA2); Glycerol-3-phosphate acyltransferase

Genes in the diagram:
GPAM

Metabolites:
Arachidonyl-CoA; CDP-DG(20:4(5Z,8Z,11Z,14Z)/20:2(11Z,14Z)); Coenzyme A; Cytidine monophosphate; Cytidine triphosphate; Dihydroxyacetone phosphate; Eicosadienoyl-CoA; Glycerol 3-phosphate; Hydrogen Ion; LysoPA(20:4(5Z,8Z,11Z,14Z)/0:0); NAD; NADH; PA(20:4(5Z,8Z,11Z,14Z)/20:2(11Z,14Z)); PG(16:0/16:0); PGP(20:4(5Z,8Z,11Z,14Z)/20:2(11Z,14Z)); Phosphate; Pyrophosphate; Water

Summary:
Cardiolipin (CL) is an important component of the inner mitochondrial membrane where it constitutes about 20% of the total lipid composition. It is essential for the optimal function of numerous enzymes that are involved in mitochondrial energy metabolism (Wikipedia). Cardiolipin biosynthesis occurs mainly in the mitochondria, but there also exists an alternative synthesis route for CDP-diacylglycerol that takes place in the endoplasmic reticulum. This second route may supplement this pathway. All membrane-localized enzymes are coloured dark green in the image. First, dihydroxyacetone phosphate (or glycerone phosphate) from glycolysis is used by the cytosolic enzyme glycerol-3-phosphate dehydrogenase [NAD(+)] to synthesize sn-glycerol 3-phosphate. Second, the mitochondrial outer membrane enzyme glycerol-3-phosphate acyltransferase esterifies an acyl-group to the sn-1 position of sn-glycerol 3-phosphate to form 1-acyl-sn-glycerol 3-phosphate (lysophosphatidic acid or LPA). Third, the enzyme 1-acyl-sn-glycerol-3-phosphate acyltransferase converts LPA into phosphatidic acid (PA or 1,2-diacyl-sn-glycerol 3-phosphate) by esterifying an acyl-group to the sn-2 position of the glycerol backbone. PA is then transferred to the inner mitochondrial membrane to continue cardiolipin synthesis. Fourth, magnesium-dependent phosphatidate cytidylyltransferase catalyzes the conversion of PA into CDP-diacylglycerol. Fifth, CDP-diacylglycerol--glycerol-3-phosphate 3-phosphatidyltransferase synthesizes phosphatidylglycerophosphate (PGP). Sixth, phosphatidylglycerophosphatase and protein-tyrosine phosphatase dephosphorylates PGP to form phosphatidylglycerol (PG). Last, cardiolipin synthase catalyzes the synthesis of cardiolipin by transferring a phosphatidyl group from a second CDP-diacylglycerol to PG. It requires a divalent metal cation cofactor.

References:
PMID 16678169, PMID 21173190, PMID 22409430, PMID 18238778, PMID 24549054, PMID 7772607, PMID 14702039, PMID 17974005